Model Exported from COBRA Toolbox (hongzhonglu/yeast_GEM_multi_omics_analysis): N-glycan biosynthesis
Organism: Saccharomyces cerevisiae S288C
9 reactions and 19 genes.

reaction | equation | compartment | EC | gene rule | PMID
alpha 1,2-mannosyltransferase | beta-D-mannosyldiacetylchitobiosyldiphosphodolichol + GDP-alpha-D-mannose + H+ → alpha-D-mannosyl-beta-D-mannosyldiacetylchitobiosyldiphosphodolichol + GDP | cytoplasm | - | KTR4 [YBR199W] or KTR3 [YBR205W] or KRE2 [YDR483W] or YUR1 [YJL139C] or KTR2 [YKR061W] or KTR5 [YNL029C] or KTR1 [YOR099W] or KTR6 [YPL053C] | -
dolichyl-phosphate D-mannosyltransferase | dolichyl phosphate + GDP-alpha-D-mannose → dolichyl D-mannosyl phosphate + GDP + H+ | cytoplasm | - | DPM1 [YPR183W] | -
dolichyl-phosphate-mannose--protein mannosyltransferase | dolichyl D-mannosyl phosphate → dolichyl phosphate + mannan | cytoplasm | - | (PMT2 [YAL023C] and PMT1 [YDL095W]) or PMT5 [YDL093W] or PMT4 [YJR143C] or PMT3 [YOR321W] | -
UDP-N-acetyl-D-glucosamine:dolichyl-phosphate N-acetyl-D-glucosamine phosphotransferase | dolichyl phosphate + UDP-N-acetyl-alpha-D-glucosamine ⇌ N-Acetyl-D-glucosaminyldiphosphodolichol + UMP | cytoplasm | - | ALG7 [YBR243C] | -
Alpha-1,2-mannosyltransferase ALG9 (EC 2.4.1.259) (EC 2.4.1.261) (Asparagine-linked glycosylation protein 9) (Dol-P-Man:Man(6)GlcNAc(2)-PP-Dol alpha-1,2-mannosyltransferase) (Dol-P-Man:Man(8)GlcNAc(2)-PP-Dol alpha-1,2-mannosyltransferase) | dolichyl D-mannosyl phosphate + G10595 ⇌ dolichyl phosphate + G10596 | cytoplasm | - | ALG9 [YNL219C] | -
Alpha-1,2-mannosyltransferase ALG9 (EC 2.4.1.259) (EC 2.4.1.261) (Asparagine-linked glycosylation protein 9) (Dol-P-Man:Man(6)GlcNAc(2)-PP-Dol alpha-1,2-mannosyltransferase) (Dol-P-Man:Man(8)GlcNAc(2)-PP-Dol alpha-1,2-mannosyltransferase) | dolichyl D-mannosyl phosphate + G10597 ⇌ dolichyl phosphate + G00007 | cytoplasm | - | ALG9 [YNL219C] | -
dolichyl beta-D-glucosyl phosphate:D-Glc-alpha-(1->3)-D-Man-alpha-(1->2)-D-Man-alpha-(1->2)-D-Man-alpha-(1->3)-[D-Man-alpha-(1->2)-D-Man-alpha-(1->3)-[D-Man-alpha-(1->2)-D-Man-alpha-(1->6)]-D-Man-alpha-(1->6)]-D-Man-beta-(1->4)-D-GlcNAc-beta-(1->4)-D-GlcNAc-diphosphodolichol alpha-1,3-glucosyltransferase | H+ + Dolichyl beta-D-glucosyl phosphate + G10598 ⇌ dolichyl phosphate + G10599 | cytoplasm | - | ALG8 [YOR067C] | -
Endoplasmic reticulum mannosyl-oligosaccharide 1,2-alpha-mannosidase (EC 3.2.1.113) (ER alpha-1,2-mannosidase) (Man(9)-alpha-mannosidase) | 4 H2O + G00011 ⇌ G00012 + 4 D-mannose | cytoplasm | - | MNS1 [YJR131W] or MNL2 [YLR057W] | -
alpha 1,2-mannosyloligosaccharide alpha-D-mannohydrolase | H2O + G00011 ⇌ G10694 + D-mannose | cytoplasm | - | MNS1 [YJR131W] or MNL2 [YLR057W] | -

Genes: KTR4, KTR3, KRE2, YUR1, KTR2, KTR5, KTR1, KTR6, DPM1, PMT2, PMT1, PMT5, PMT4, PMT3, ALG7, MNS1, MNL2, ALG9, ALG8